Pyruvate metabolism in Fusobacterium periodonticum ATCC 33693
Subsystem of 546275.3 (emmamglass/ProbioticsAndWomensHealth), a genome-scale metabolic model of Fusobacterium periodonticum ATCC 33693. It holds 7 reactions and 13 genes.
The model file names no subsystems; reactions are grouped by the subsystem or pathway that their identifiers have in BiGG, VMH, KEGG or MetaCyc, so a group may be only a fragment of its pathway.
The model names genes by KEGG entries, such as ppi:YSA_06744. These are probably homologs, not this organism's own genes.

reaction | equation | compartment | EC | gene rule | PMID
rxn38132_c: (R)-S-Lactoylglutathione methylglyoxal-lyase (isomerizing) | (R)-S-Lactoylglutathione ⇌ GSH + 2-Oxopropanal | cytosol | 4.4.1.5 | ppi:YSA_06744 or fpd:CTM68_00085 or fpei:C4N17_01355 | -
rxn33079_c: Glyoxalase Ii | H2O + (R)-S-Lactoylglutathione ⇌ GSH + H+ + D-Lactate | cytosol | 3.1.2.6 | fpd:CTM68_09430 or haxi:HAALTHF_35130n or scap:AYP1020_0843 or fhw:RN87_07930 | -
rxn34235_c: D-Lactate Dehydrogenase | D-Lactate + NAD ⇌ Pyruvate + NADH + H+ | cytosol | 1.1.1.28 | fpd:CTM68_06585 or fus:HMPREF0409_02373 | -
rxn34258_c: Pyruvate Formate Lyase | CoA + Pyruvate ⇌ Acetyl-CoA + Formate | cytosol | 2.3.1.54 | fpd:CTM68_10870 | -
rxn20655_c: Ppdk | ATP + Phosphate + Pyruvate → PPi + AMP + Phosphoenolpyruvate + 2 H+ | cytosol | 2.7.9.1 | fpd:CTM68_07805 | -
rxn01667_c: NTP:pyruvate O2-phosphotransferase | NTP + Pyruvate ⇌ NDP + Phosphoenolpyruvate + H+ | cytosol | 2.7.1.40 | fhw:RN87_03280 | -
rxn00162_c: Oxaloacetate Carboxy-Lyase (Pyruvate-Forming) | Oxaloacetate + H+ → CO2 + Pyruvate | cytosol | 1.1.1.38, 1.1.1.40, 4.1.1.112 | fhw:RN87_04870 | -

Genes: fpd:CTM68_06585, fus:HMPREF0409_02373, ppi:YSA_06744, fpd:CTM68_00085, fpei:C4N17_01355, fpd:CTM68_09430, haxi:HAALTHF_35130n, scap:AYP1020_0843, fhw:RN87_07930, fpd:CTM68_10870, fpd:CTM68_07805, fhw:RN87_04870, fhw:RN87_03280